Ether lipid metabolism in an organism or community that the file does not name
Subsystem of target_model_Cluster06_t1pks (kaist-sbml/gem), a genome-scale metabolic model of an organism or community that the file does not name. It holds 5 reactions and 21 genes.

1. Plasmenylethanolamine ethanolamine phosphohydrolase (R07381)
   phosphoethanolamine + 1-Alkenyl-2-acylglycerol + H+ ⇌ H2O + O-1-Alk-1-enyl-2-acyl-sn-glycero-3-phosphoethanolamine  (cytoplasm)
   Genes: SAP1_RS09095 or SAP1_RS30845

2. plasmenylethanolamine 2-acylhydrolase (R07379)
   Fatty + 1-(1-Alkenyl)-sn-glycero-3-phosphoethanolamine ⇌ O-1-Alk-1-enyl-2-acyl-sn-glycero-3-phosphoethanolamine + H2O  (cytoplasm)
   Genes: SAP1_RS29895 or SAP1_RS05900 or SAP1_RS17315 or SAP1_RS36460 or SAP1_RS11110 or SAP1_RS35725 or SAP1_RS20135 or SAP1_RS10390 or SAP1_RS37660 or SAP1_RS32870 or SAP1_RS10980 or SAP1_RS08710 or SAP1_RS18205 or SAP1_RS33890 or SAP1_RS26820

3. 1-Alkyl-2-acetyl-sn-glycero-3-phosphocholine acetohydrolase (R04452)
   H+ + 1-Organyl-2-lyso-sn-glycero-3-phosphocholine + Acetate ⇌ H2O + 2-Acetyl-1-alkyl-sn-glycero-3-phosphocholine  (cytoplasm)
   Genes: SAP1_RS02885 or SAP1_RS04580

4. 1-Alkyl-2-acyl-sn-glycero-3-phosphate phosphohydrolase (R04162)
   H2O + 2-Acyl-1-alkyl-sn-glycero-3-phosphate ⇌ 1-alkyl-2-acylglycerol + Phosphate  (cytoplasm)
   Genes: SAP1_RS09945 or SAP1_RS38560

5. plasmanylcholine 2-acylhydrolase (R07387)
   Fatty + 1-Organyl-2-lyso-sn-glycero-3-phosphocholine ⇌ H2O + 1-Radyl-2-acyl-sn-glycero-3-phosphocholine  (cytoplasm)
   Genes: SAP1_RS29895 or SAP1_RS05900 or SAP1_RS17315 or SAP1_RS36460 or SAP1_RS11110 or SAP1_RS35725 or SAP1_RS20135 or SAP1_RS10390 or SAP1_RS37660 or SAP1_RS32870 or SAP1_RS10980 or SAP1_RS08710 or SAP1_RS18205 or SAP1_RS33890 or SAP1_RS26820

Genes: SAP1_RS09095, SAP1_RS30845, SAP1_RS29895, SAP1_RS05900, SAP1_RS17315, SAP1_RS36460, SAP1_RS11110, SAP1_RS35725, SAP1_RS20135, SAP1_RS10390, SAP1_RS37660, SAP1_RS32870, SAP1_RS10980, SAP1_RS08710, SAP1_RS18205, SAP1_RS33890, SAP1_RS26820, SAP1_RS02885, SAP1_RS04580, SAP1_RS09945, SAP1_RS38560